# Fatty acid metabolism - Sinorhizobium meliloti Rm41
KEGG pathway smi01212
Organism: Sinorhizobium meliloti Rm41 (Prokaryotes > Bacteria > Alphaproteobacteria > Sinorhizobium)
Projected from a reference pathway through KEGG orthologs, so not all of it need apply to this organism.
Class: Pathway map

[Fatty acid biosynthesis, elongation (module M00083, complete in this genome)]
1) Acetyl-[acyl-carrier protein] + Malonyl-[acyl-carrier protein] => Acetoacetyl-[acp]. Acetyl-[acyl-carrier protein] + Malonyl-[acyl-carrier protein] <=> Acetoacetyl-[acp] + CO2 + Acyl-carrier protein (R04355, EC 2.3.1.179, 2.3.1.41). Catalysed by 3-oxoacyl-[acyl-carrier-protein] synthase I: fabB (BN406_03378); 3-oxoacyl-[acyl-carrier-protein] synthase II: fabF (BN406_00880), BN406_01668, BN406_01669.
2) Acetoacetyl-[acp] => (3R)-3-Hydroxybutanoyl-[acyl-carrier protein]. (3R)-3-Hydroxybutanoyl-[acyl-carrier protein] + NADP+ <=> Acetoacetyl-[acp] + NADPH + H+ (R04533, EC 1.1.1.100). Catalysed by 3-oxoacyl-[acyl-carrier protein] reductase: nodG (BN406_00878), BN406_01391, BN406_02869, BN406_03494, BN406_03670, BN406_03731, BN406_03760, BN406_03856, BN406_03879, nodG (BN406_04264), BN406_04355, BN406_06191, BN406_06222, BN406_06762.
3) (3R)-3-Hydroxybutanoyl-[acyl-carrier protein] => But-2-enoyl-[acyl-carrier protein]. (3R)-3-Hydroxybutanoyl-[acyl-carrier protein] <=> But-2-enoyl-[acyl-carrier protein] + H2O (R04428, EC 4.2.1.59). Catalysed by 3-hydroxyacyl-[acyl-carrier protein] dehydratase / trans-2-decenoyl-[acyl-carrier protein] isomerase: fabA (BN406_03379); 3-hydroxyacyl-[acyl-carrier-protein] dehydratase: fabZ (BN406_01236), BN406_01670.
4) But-2-enoyl-[acyl-carrier protein] => Butyryl-[acp]. Butyryl-[acp] + NAD+ <=> But-2-enoyl-[acyl-carrier protein] + NADH + H+ (R04429, EC 1.3.1.9). Catalysed by enoyl-[acyl-carrier protein] reductase I: fabI1 (BN406_00553), fabI2 (BN406_03377), fabI1 (BN406_04095). Alternatively: Butyryl-[acp] + NADP+ <=> But-2-enoyl-[acyl-carrier protein] + NADPH + H+ (R04430, EC 1.3.1.10). Catalysed by enoyl-[acyl-carrier protein] reductase I: fabI1, fabI2.
5) Butyryl-[acp] + Malonyl-[acyl-carrier protein] => 3-Oxohexanoyl-[acp]. Butyryl-[acp] + Malonyl-[acyl-carrier protein] <=> 3-Oxohexanoyl-[acp] + CO2 + Acyl-carrier protein (R04952, EC 2.3.1.179, 2.3.1.41). Catalysed by 3-oxoacyl-[acyl-carrier-protein] synthase I: fabB; 3-oxoacyl-[acyl-carrier-protein] synthase II: fabF, BN406_01668, BN406_01669.
6) 3-Oxohexanoyl-[acp] => (3R)-3-Hydroxyhexanoyl-[acyl-carrier protein]. (3R)-3-Hydroxyhexanoyl-[acyl-carrier protein] + NADP+ <=> 3-Oxohexanoyl-[acp] + NADPH + H+ (R04953, EC 1.1.1.100). Catalysed by 3-oxoacyl-[acyl-carrier protein] reductase: nodG, BN406_01391, BN406_02869, BN406_03494, BN406_03670, BN406_03731, BN406_03760, BN406_03856, BN406_03879, BN406_04355, BN406_06191, BN406_06222, BN406_06762.
7) (3R)-3-Hydroxyhexanoyl-[acyl-carrier protein] => trans-Hex-2-enoyl-[acp]. (3R)-3-Hydroxyhexanoyl-[acyl-carrier protein] <=> trans-Hex-2-enoyl-[acp] + H2O (R04954, EC 4.2.1.59). Catalysed by 3-hydroxyacyl-[acyl-carrier protein] dehydratase / trans-2-decenoyl-[acyl-carrier protein] isomerase: fabA; 3-hydroxyacyl-[acyl-carrier-protein] dehydratase: fabZ, BN406_01670.
8) trans-Hex-2-enoyl-[acp] => Hexanoyl-[acp]. Hexanoyl-[acp] + NAD+ <=> trans-Hex-2-enoyl-[acp] + NADH + H+ (R04955, EC 1.3.1.9). Catalysed by enoyl-[acyl-carrier protein] reductase I: fabI1, fabI2. Alternatively: Hexanoyl-[acp] + NADP+ <=> trans-Hex-2-enoyl-[acp] + NADPH + H+ (R04956, EC 1.3.1.10). Catalysed by enoyl-[acyl-carrier protein] reductase I: fabI1, fabI2.
9) Hexanoyl-[acp] + Malonyl-[acyl-carrier protein] => 3-Oxooctanoyl-[acp]. Hexanoyl-[acp] + Malonyl-[acyl-carrier protein] <=> 3-Oxooctanoyl-[acp] + CO2 + Acyl-carrier protein (R04957, EC 2.3.1.179, 2.3.1.41). Catalysed by 3-oxoacyl-[acyl-carrier-protein] synthase I: fabB; 3-oxoacyl-[acyl-carrier-protein] synthase II: fabF, BN406_01668, BN406_01669.
10) 3-Oxooctanoyl-[acp] => (3R)-3-Hydroxyoctanoyl-[acyl-carrier protein]. (3R)-3-Hydroxyoctanoyl-[acyl-carrier protein] + NADP+ <=> 3-Oxooctanoyl-[acp] + NADPH + H+ (R04536, EC 1.1.1.100). Catalysed by 3-oxoacyl-[acyl-carrier protein] reductase: nodG, BN406_01391, BN406_02869, BN406_03494, BN406_03670, BN406_03731, BN406_03760, BN406_03856, BN406_03879, BN406_04355, BN406_06191, BN406_06222, BN406_06762.
11) (3R)-3-Hydroxyoctanoyl-[acyl-carrier protein] => trans-Oct-2-enoyl-[acp]. (3R)-3-Hydroxyoctanoyl-[acyl-carrier protein] <=> trans-Oct-2-enoyl-[acp] + H2O (R04537, EC 4.2.1.59). Catalysed by 3-hydroxyacyl-[acyl-carrier protein] dehydratase / trans-2-decenoyl-[acyl-carrier protein] isomerase: fabA; 3-hydroxyacyl-[acyl-carrier-protein] dehydratase: fabZ, BN406_01670.
12) trans-Oct-2-enoyl-[acp] => Octanoyl-[acp]. Octanoyl-[acp] + NAD+ <=> trans-Oct-2-enoyl-[acp] + NADH + H+ (R04958, EC 1.3.1.9). Catalysed by enoyl-[acyl-carrier protein] reductase I: fabI1, fabI2. Alternatively: Octanoyl-[acp] + NADP+ <=> trans-Oct-2-enoyl-[acp] + NADPH + H+ (R04959, EC 1.3.1.10). Catalysed by enoyl-[acyl-carrier protein] reductase I: fabI1, fabI2.
13) Octanoyl-[acp] + Malonyl-[acyl-carrier protein] => 3-Oxodecanoyl-[acp]. Octanoyl-[acp] + Malonyl-[acyl-carrier protein] <=> 3-Oxodecanoyl-[acp] + CO2 + Acyl-carrier protein (R04960, EC 2.3.1.179, 2.3.1.41). Catalysed by 3-oxoacyl-[acyl-carrier-protein] synthase I: fabB; 3-oxoacyl-[acyl-carrier-protein] synthase II: fabF, BN406_01668, BN406_01669.
14) 3-Oxodecanoyl-[acp] => (3R)-3-Hydroxydecanoyl-[acyl-carrier protein]. (3R)-3-Hydroxydecanoyl-[acyl-carrier protein] + NADP+ <=> 3-Oxodecanoyl-[acp] + NADPH (R04534, EC 1.1.1.100). Catalysed by 3-oxoacyl-[acyl-carrier protein] reductase: nodG, BN406_01391, BN406_02869, BN406_03494, BN406_03670, BN406_03731, BN406_03760, BN406_03856, BN406_03879, BN406_04355, BN406_06191, BN406_06222, BN406_06762.
15) (3R)-3-Hydroxydecanoyl-[acyl-carrier protein] => trans-Dec-2-enoyl-[acp]. (3R)-3-Hydroxydecanoyl-[acyl-carrier protein] <=> trans-Dec-2-enoyl-[acp] + H2O (R04535, EC 4.2.1.59). Catalysed by 3-hydroxyacyl-[acyl-carrier protein] dehydratase / trans-2-decenoyl-[acyl-carrier protein] isomerase: fabA; 3-hydroxyacyl-[acyl-carrier-protein] dehydratase: fabZ, BN406_01670.
16) trans-Dec-2-enoyl-[acp] => Decanoyl-[acp]. Decanoyl-[acp] + NAD+ <=> trans-Dec-2-enoyl-[acp] + NADH + H+ (R04961, EC 1.3.1.9). Catalysed by enoyl-[acyl-carrier protein] reductase I: fabI1, fabI2. Alternatively: Decanoyl-[acp] + NADP+ <=> trans-Dec-2-enoyl-[acp] + NADPH + H+ (R04962, EC 1.3.1.10). Catalysed by enoyl-[acyl-carrier protein] reductase I: fabI1, fabI2.
17) Decanoyl-[acp] + Malonyl-[acyl-carrier protein] => 3-Oxododecanoyl-[acp]. Decanoyl-[acp] + Malonyl-[acyl-carrier protein] <=> 3-Oxododecanoyl-[acp] + CO2 + Acyl-carrier protein (R04963, EC 2.3.1.179, 2.3.1.41). Catalysed by 3-oxoacyl-[acyl-carrier-protein] synthase I: fabB; 3-oxoacyl-[acyl-carrier-protein] synthase II: fabF, BN406_01668, BN406_01669.
18) 3-Oxododecanoyl-[acp] => (3R)-3-Hydroxydodecanoyl-[acyl-carrier protein]. (3R)-3-Hydroxydodecanoyl-[acyl-carrier protein] + NADP+ <=> 3-Oxododecanoyl-[acp] + NADPH + H+ (R04964, EC 1.1.1.100). Catalysed by 3-oxoacyl-[acyl-carrier protein] reductase: nodG, BN406_01391, BN406_02869, BN406_03494, BN406_03670, BN406_03731, BN406_03760, BN406_03856, BN406_03879, BN406_04355, BN406_06191, BN406_06222, BN406_06762.
19) (3R)-3-Hydroxydodecanoyl-[acyl-carrier protein] => trans-Dodec-2-enoyl-[acp]. (3R)-3-Hydroxydodecanoyl-[acyl-carrier protein] <=> trans-Dodec-2-enoyl-[acp] + H2O (R04965, EC 4.2.1.59). Catalysed by 3-hydroxyacyl-[acyl-carrier protein] dehydratase / trans-2-decenoyl-[acyl-carrier protein] isomerase: fabA; 3-hydroxyacyl-[acyl-carrier-protein] dehydratase: fabZ, BN406_01670.
20) trans-Dodec-2-enoyl-[acp] => Dodecanoyl-[acyl-carrier protein]. Dodecanoyl-[acyl-carrier protein] + NAD+ <=> trans-Dodec-2-enoyl-[acp] + NADH + H+ (R04724, EC 1.3.1.9). Catalysed by enoyl-[acyl-carrier protein] reductase I: fabI1, fabI2. Alternatively: Dodecanoyl-[acyl-carrier protein] + NADP+ <=> trans-Dodec-2-enoyl-[acp] + NADPH + H+ (R04725, EC 1.3.1.10). Catalysed by enoyl-[acyl-carrier protein] reductase I: fabI1, fabI2.
21) Dodecanoyl-[acyl-carrier protein] + Malonyl-[acyl-carrier protein] => 3-Oxotetradecanoyl-[acp]. Dodecanoyl-[acyl-carrier protein] + Malonyl-[acyl-carrier protein] <=> 3-Oxotetradecanoyl-[acp] + CO2 + Acyl-carrier protein (R04726, EC 2.3.1.179, 2.3.1.41). Catalysed by 3-oxoacyl-[acyl-carrier-protein] synthase I: fabB; 3-oxoacyl-[acyl-carrier-protein] synthase II: fabF, BN406_01668, BN406_01669.
22) 3-Oxotetradecanoyl-[acp] => (3R)-3-Hydroxytetradecanoyl-[acyl-carrier protein]. (3R)-3-Hydroxytetradecanoyl-[acyl-carrier protein] + NADP+ <=> 3-Oxotetradecanoyl-[acp] + NADPH + H+ (R04566, EC 1.1.1.100). Catalysed by 3-oxoacyl-[acyl-carrier protein] reductase: nodG, BN406_01391, BN406_02869, BN406_03494, BN406_03670, BN406_03731, BN406_03760, BN406_03856, BN406_03879, BN406_04355, BN406_06191, BN406_06222, BN406_06762.
23) (3R)-3-Hydroxytetradecanoyl-[acyl-carrier protein] => trans-Tetradec-2-enoyl-[acp]. (3R)-3-Hydroxytetradecanoyl-[acyl-carrier protein] <=> trans-Tetradec-2-enoyl-[acp] + H2O (R04568, EC 4.2.1.59). Catalysed by 3-hydroxyacyl-[acyl-carrier protein] dehydratase / trans-2-decenoyl-[acyl-carrier protein] isomerase: fabA; 3-hydroxyacyl-[acyl-carrier-protein] dehydratase: fabZ, BN406_01670.
24) trans-Tetradec-2-enoyl-[acp] => Tetradecanoyl-[acp]. Tetradecanoyl-[acp] + NAD+ <=> trans-Tetradec-2-enoyl-[acp] + NADH + H+ (R04966, EC 1.3.1.9). Catalysed by enoyl-[acyl-carrier protein] reductase I: fabI1, fabI2. Alternatively: Tetradecanoyl-[acp] + NADP+ <=> trans-Tetradec-2-enoyl-[acp] + NADPH + H+ (R04967, EC 1.3.1.10). Catalysed by enoyl-[acyl-carrier protein] reductase I: fabI1, fabI2.
25) Tetradecanoyl-[acp] + Malonyl-[acyl-carrier protein] => 3-Oxohexadecanoyl-[acp]. Tetradecanoyl-[acp] + Malonyl-[acyl-carrier protein] <=> 3-Oxohexadecanoyl-[acp] + CO2 + Acyl-carrier protein (R04968, EC 2.3.1.179, 2.3.1.41). Catalysed by 3-oxoacyl-[acyl-carrier-protein] synthase I: fabB; 3-oxoacyl-[acyl-carrier-protein] synthase II: fabF, BN406_01668, BN406_01669.
26) 3-Oxohexadecanoyl-[acp] => (3R)-3-Hydroxypalmitoyl-[acyl-carrier protein]. (3R)-3-Hydroxypalmitoyl-[acyl-carrier protein] + NADP+ <=> 3-Oxohexadecanoyl-[acp] + NADPH + H+ (R04543, EC 1.1.1.100). Catalysed by 3-oxoacyl-[acyl-carrier protein] reductase: nodG, BN406_01391, BN406_02869, BN406_03494, BN406_03670, BN406_03731, BN406_03760, BN406_03856, BN406_03879, BN406_04355, BN406_06191, BN406_06222, BN406_06762.
27) (3R)-3-Hydroxypalmitoyl-[acyl-carrier protein] => trans-Hexadec-2-enoyl-[acp]. (3R)-3-Hydroxypalmitoyl-[acyl-carrier protein] <=> trans-Hexadec-2-enoyl-[acp] + H2O (R04544, EC 4.2.1.59). Catalysed by 3-hydroxyacyl-[acyl-carrier protein] dehydratase / trans-2-decenoyl-[acyl-carrier protein] isomerase: fabA; 3-hydroxyacyl-[acyl-carrier-protein] dehydratase: fabZ, BN406_01670.
28) trans-Hexadec-2-enoyl-[acp] => Hexadecanoyl-[acp]. Hexadecanoyl-[acp] + NAD+ <=> trans-Hexadec-2-enoyl-[acp] + NADH + H+ (R04969, EC 1.3.1.9). Catalysed by enoyl-[acyl-carrier protein] reductase I: fabI1, fabI2. Alternatively: Hexadecanoyl-[acp] + NADP+ <=> trans-Hexadec-2-enoyl-[acp] + NADPH + H+ (R04970, EC 1.3.1.10). Catalysed by enoyl-[acyl-carrier protein] reductase I: fabI1, fabI2.

[Fatty acid biosynthesis, initiation (module M00082, complete in this genome)]
1) Acetyl-CoA => Malonyl-CoA. ATP + Acetyl-CoA + HCO3- <=> ADP + Orthophosphate + Malonyl-CoA (R00742, EC 6.4.1.2). Catalysed by acetyl-CoA carboxylase, biotin carboxylase subunit: accC (BN406_01052); acetyl-CoA carboxylase carboxyl transferase subunit alpha: accA (BN406_02540); acetyl-CoA carboxylase carboxyl transferase subunit beta: accD (BN406_03165); acetyl-CoA carboxylase biotin carboxyl carrier protein: accB (BN406_01053); acetyl-CoA/propionyl-CoA/long-chain acyl-CoA carboxylase, biotin carboxylase, biotin carboxyl carrier protein: bccA (BN406_06793).
2) Malonyl-CoA => Malonyl-[acyl-carrier protein]. Malonyl-CoA + Acyl-carrier protein <=> CoA + Malonyl-[acyl-carrier protein] (R01626, EC 2.3.1.39). Catalysed by [acyl-carrier-protein] S-malonyltransferase: fabD (BN406_00877).
3) From the substrate of step 1: Acetyl-CoA => Acetyl-[acyl-carrier protein]. Reaction R01624. No gene is listed for this step.
4) Acetyl-[acyl-carrier protein] + Malonyl-[acyl-carrier protein] => Acetoacetyl-[acp]. Reaction R04355 (fabB, fabF, BN406_01668, BN406_01669), as in step 1 of module M00083.
- Alternative to steps 3-4: Acetyl-CoA + Malonyl-[acyl-carrier protein] => Acetoacetyl-[acp]. Acetyl-CoA + Malonyl-[acyl-carrier protein] <=> Acetoacetyl-[acp] + CoA + CO2 (R10707, EC 2.3.1.180). Catalysed by 3-oxoacyl-[acyl-carrier-protein] synthase III: fabH (BN406_00958).

[beta-Oxidation (module M00087, partly present)]
1) Palmitoyl-CoA => trans-Hexadec-2-enoyl-CoA. Palmitoyl-CoA + FAD <=> trans-Hexadec-2-enoyl-CoA + FADH2 (R01279, EC 1.3.8.7). Catalysed by acyl-CoA dehydrogenase: yngJ (BN406_02075).
2) trans-Hexadec-2-enoyl-CoA <=> (S)-3-Hydroxyhexadecanoyl-CoA. (S)-3-Hydroxyhexadecanoyl-CoA <=> trans-Hexadec-2-enoyl-CoA + H2O (R04738, EC 4.2.1.17). Catalysed by enoyl-CoA hydratase: fadB1 (BN406_03498); 3-hydroxyacyl-CoA dehydrogenase / enoyl-CoA hydratase / 3-hydroxybutyryl-CoA epimerase: fadB (BN406_00165).
3) (S)-3-Hydroxyhexadecanoyl-CoA <=> 3-Oxopalmitoyl-CoA. (S)-3-Hydroxyhexadecanoyl-CoA + NAD+ <=> 3-Oxopalmitoyl-CoA + NADH + H+ (R04737, EC 1.1.1.35). Catalysed by 3-hydroxyacyl-CoA dehydrogenase / enoyl-CoA hydratase / 3-hydroxybutyryl-CoA epimerase: fadB; 3-hydroxyacyl-CoA dehydrogenase: BN406_05156.
4) 3-Oxopalmitoyl-CoA <=> Tetradecanoyl-CoA + Acetyl-CoA. Reaction R03991. No gene is listed for this step.
5) Tetradecanoyl-CoA => trans-Tetradec-2-enoyl-CoA. Tetradecanoyl-CoA + FAD <=> trans-Tetradec-2-enoyl-CoA + FADH2 (R03990, EC 1.3.8.7). Catalysed by acyl-CoA dehydrogenase: yngJ.
6) trans-Tetradec-2-enoyl-CoA <=> (S)-3-Hydroxytetradecanoyl-CoA. (S)-3-Hydroxytetradecanoyl-CoA <=> trans-Tetradec-2-enoyl-CoA + H2O (R04740, EC 4.2.1.17). Catalysed by enoyl-CoA hydratase: fadB1; 3-hydroxyacyl-CoA dehydrogenase / enoyl-CoA hydratase / 3-hydroxybutyryl-CoA epimerase: fadB.
7) (S)-3-Hydroxytetradecanoyl-CoA <=> 3-Oxotetradecanoyl-CoA. (S)-3-Hydroxytetradecanoyl-CoA + NAD+ <=> 3-Oxotetradecanoyl-CoA + NADH (R04739, EC 1.1.1.35). Catalysed by 3-hydroxyacyl-CoA dehydrogenase / enoyl-CoA hydratase / 3-hydroxybutyryl-CoA epimerase: fadB; 3-hydroxyacyl-CoA dehydrogenase: BN406_05156.
8) 3-Oxotetradecanoyl-CoA <=> Lauroyl-CoA + Acetyl-CoA. Reaction R03858. No gene is listed for this step.
9) Lauroyl-CoA => 2-trans-Dodecenoyl-CoA. Lauroyl-CoA + FAD <=> 2-trans-Dodecenoyl-CoA + FADH2 (R03857, EC 1.3.8.7). Catalysed by acyl-CoA dehydrogenase: yngJ.
10) 2-trans-Dodecenoyl-CoA <=> (S)-3-Hydroxydodecanoyl-CoA. (S)-3-Hydroxydodecanoyl-CoA <=> 2-trans-Dodecenoyl-CoA + H2O (R04170, EC 4.2.1.17). Catalysed by enoyl-CoA hydratase: fadB1; 3-hydroxyacyl-CoA dehydrogenase / enoyl-CoA hydratase / 3-hydroxybutyryl-CoA epimerase: fadB.
11) (S)-3-Hydroxydodecanoyl-CoA <=> 3-Oxododecanoyl-CoA. (S)-3-Hydroxydodecanoyl-CoA + NAD+ <=> 3-Oxododecanoyl-CoA + NADH + H+ (R04741, EC 1.1.1.35). Catalysed by 3-hydroxyacyl-CoA dehydrogenase / enoyl-CoA hydratase / 3-hydroxybutyryl-CoA epimerase: fadB; 3-hydroxyacyl-CoA dehydrogenase: BN406_05156.
12) 3-Oxododecanoyl-CoA <=> Decanoyl-CoA + Acetyl-CoA. Reaction R04742. No gene is listed for this step.
13) Decanoyl-CoA => trans-Dec-2-enoyl-CoA. Decanoyl-CoA + FAD <=> trans-Dec-2-enoyl-CoA + FADH2 (R04754, EC 1.3.8.7). Catalysed by acyl-CoA dehydrogenase: yngJ.
14) trans-Dec-2-enoyl-CoA <=> (S)-Hydroxydecanoyl-CoA. (S)-Hydroxydecanoyl-CoA <=> trans-Dec-2-enoyl-CoA + H2O (R04744, EC 4.2.1.17). Catalysed by enoyl-CoA hydratase: fadB1; 3-hydroxyacyl-CoA dehydrogenase / enoyl-CoA hydratase / 3-hydroxybutyryl-CoA epimerase: fadB.
15) (S)-Hydroxydecanoyl-CoA <=> 3-Oxodecanoyl-CoA. (S)-Hydroxydecanoyl-CoA + NAD+ <=> 3-Oxodecanoyl-CoA + NADH + H+ (R04743, EC 1.1.1.35). Catalysed by 3-hydroxyacyl-CoA dehydrogenase: BN406_05156.
16) 3-Oxodecanoyl-CoA <=> Octanoyl-CoA + Acetyl-CoA. Reaction R03778. No gene is listed for this step.
17) Octanoyl-CoA => trans-Oct-2-enoyl-CoA. Octanoyl-CoA + FAD <=> trans-Oct-2-enoyl-CoA + FADH2 (R03777, EC 1.3.8.7). Catalysed by acyl-CoA dehydrogenase: yngJ.
18) trans-Oct-2-enoyl-CoA <=> (S)-3-Hydroxyoctanoyl-CoA. (S)-3-Hydroxyoctanoyl-CoA <=> trans-Oct-2-enoyl-CoA + H2O (R04746, EC 4.2.1.17). Catalysed by enoyl-CoA hydratase: fadB1; 3-hydroxyacyl-CoA dehydrogenase / enoyl-CoA hydratase / 3-hydroxybutyryl-CoA epimerase: fadB.
19) (S)-3-Hydroxyoctanoyl-CoA <=> 3-Oxooctanoyl-CoA. (S)-3-Hydroxyoctanoyl-CoA + NAD+ <=> 3-Oxooctanoyl-CoA + NADH + H+ (R04745, EC 1.1.1.35). Catalysed by 3-hydroxyacyl-CoA dehydrogenase / enoyl-CoA hydratase / 3-hydroxybutyryl-CoA epimerase: fadB; 3-hydroxyacyl-CoA dehydrogenase: BN406_05156.
20) 3-Oxooctanoyl-CoA <=> Hexanoyl-CoA + Acetyl-CoA. Reaction R04747. No gene is listed for this step.
21) Hexanoyl-CoA => trans-Hex-2-enoyl-CoA. Hexanoyl-CoA + FAD <=> trans-Hex-2-enoyl-CoA + FADH2 (R04751, EC 1.3.8.7). Catalysed by acyl-CoA dehydrogenase: yngJ.
22) trans-Hex-2-enoyl-CoA <=> (S)-Hydroxyhexanoyl-CoA. (S)-Hydroxyhexanoyl-CoA <=> trans-Hex-2-enoyl-CoA + H2O (R04749, EC 4.2.1.17). Catalysed by enoyl-CoA hydratase: fadB1; 3-hydroxyacyl-CoA dehydrogenase / enoyl-CoA hydratase / 3-hydroxybutyryl-CoA epimerase: fadB.
23) (S)-Hydroxyhexanoyl-CoA <=> 3-Oxohexanoyl-CoA. (S)-Hydroxyhexanoyl-CoA + NAD+ <=> 3-Oxohexanoyl-CoA + NADH + H+ (R04748, EC 1.1.1.35). Catalysed by 3-hydroxyacyl-CoA dehydrogenase / enoyl-CoA hydratase / 3-hydroxybutyryl-CoA epimerase: fadB; 3-hydroxyacyl-CoA dehydrogenase: BN406_05156.
24) 3-Oxohexanoyl-CoA <=> Butanoyl-CoA + Acetyl-CoA. Acetyl-CoA + Butanoyl-CoA <=> CoA + 3-Oxohexanoyl-CoA (R01177, EC 2.3.1.9). Catalysed by acetyl-CoA C-acetyltransferase: fadA (BN406_00166), vraB (BN406_00541), BN406_01442, phbA (BN406_03063), thlA (BN406_04528).
25) Butanoyl-CoA <=> Crotonoyl-CoA. Butanoyl-CoA + FAD <=> FADH2 + Crotonoyl-CoA (R01175, EC 1.3.8.7). Catalysed by acyl-CoA dehydrogenase: yngJ.
26) Crotonoyl-CoA <=> (S)-3-Hydroxybutanoyl-CoA. (S)-3-Hydroxybutanoyl-CoA <=> Crotonoyl-CoA + H2O (R03026, EC 4.2.1.17). Catalysed by enoyl-CoA hydratase: fadB1; 3-hydroxyacyl-CoA dehydrogenase / enoyl-CoA hydratase / 3-hydroxybutyryl-CoA epimerase: fadB.
27) (S)-3-Hydroxybutanoyl-CoA <=> Acetoacetyl-CoA. (S)-3-Hydroxybutanoyl-CoA + NAD+ <=> Acetoacetyl-CoA + NADH + H+ (R01975, EC 1.1.1.35). Catalysed by 3-hydroxyacyl-CoA dehydrogenase / enoyl-CoA hydratase / 3-hydroxybutyryl-CoA epimerase: fadB; 3-hydroxyacyl-CoA dehydrogenase: BN406_05156.
28) Acetoacetyl-CoA <=> Acetyl-CoA. 2 Acetyl-CoA <=> CoA + Acetoacetyl-CoA (R00238, EC 2.3.1.9). Catalysed by acetyl-CoA C-acetyltransferase: fadA, vraB, BN406_01442, phbA, thlA.

[Further reactions]
- Hexadecanoic acid => Palmitoyl-CoA. ATP + Hexadecanoic acid + CoA <=> AMP + Palmitoyl-CoA + Diphosphate (R01280, EC 6.2.1.3). Catalysed by long-chain-fatty-acid---CoA ligase: fadD (BN406_00132), BN406_05342.
- Hexadecanoyl-[acp] => 3-Oxostearoyl-[acp]. Hexadecanoyl-[acp] + Malonyl-[acyl-carrier protein] <=> 3-Oxostearoyl-[acp] + Acyl-carrier protein + CO2 (R07762, EC 2.3.1.179, 2.3.1.41). Catalysed by 3-oxoacyl-[acyl-carrier-protein] synthase I: fabB; 3-oxoacyl-[acyl-carrier-protein] synthase II: fabF, BN406_01668, BN406_01669.
- 3-Oxostearoyl-[acp] => (3R)-3-Hydroxyoctadecanoyl-[acyl-carrier protein]. 3-Oxostearoyl-[acp] + NADPH + H+ <=> (3R)-3-Hydroxyoctadecanoyl-[acyl-carrier protein] + NADP+ (R07763, EC 1.1.1.100). Catalysed by 3-oxoacyl-[acyl-carrier protein] reductase: nodG, BN406_01391, BN406_02869, BN406_03494, BN406_03670, BN406_03731, BN406_03760, BN406_03856, BN406_03879, BN406_04355, BN406_06191, BN406_06222, BN406_06762.
- (3R)-3-Hydroxyoctadecanoyl-[acyl-carrier protein] => (2E)-Octadecenoyl-[acp]. (3R)-3-Hydroxyoctadecanoyl-[acyl-carrier protein] <=> (2E)-Octadecenoyl-[acp] + H2O (R07764, EC 2.3.1.-, 4.2.1.-). Catalysed by 3-hydroxyacyl-[acyl-carrier-protein] dehydratase: fabZ, BN406_01670.
- (2E)-Octadecenoyl-[acp] => Octadecanoyl-[acyl-carrier protein]. (2E)-Octadecenoyl-[acp] + NADH + H+ <=> Octadecanoyl-[acyl-carrier protein] + NAD+ (R07765, EC 1.3.1.9). Catalysed by enoyl-[acyl-carrier protein] reductase I: fabI1, fabI2.

[Modules complete in this genome]
- beta-Oxidation, acyl-CoA synthesis (M00086)
- Fatty acid biosynthesis, initiation (M00082)
- Fatty acid biosynthesis, elongation (M00083)
